One subsystem of bin33.mdl (vicru93/Community-scale-metabolic-modelling-in-AD), a genome-scale metabolic model of an organism or community that the file does not name: 3 reactions and 8 genes.
The model file names no subsystems; reactions are grouped by the subsystem or pathway that their identifiers have in BiGG, VMH, KEGG or MetaCyc, so a group may be only a fragment of its pathway.

reaction | equation | compartment | EC | gene rule | PMID
ATP:D-fructose-6-phosphate 1-phosphotransferase | ATP + D-fructose-6-phosphate => ADP + H+ + D-fructose-1,6-bisphosphate | cytosol | 2.7.1.11 | bin33.fa_assembly.RAST.CDS.1210 and bin33.fa_assembly.RAST.CDS.695 and bin33.fa_assembly.RAST.CDS.1210_mRNA and bin33.fa_assembly.RAST.CDS.695_mRNA | -
D-Fructose-1,6-bisphosphate 1-phosphohydrolase | H2O + D-fructose-1,6-bisphosphate => Phosphate + D-fructose-6-phosphate | cytosol | 3.1.3.11 | bin33.fa_assembly.RAST.CDS.522_mRNA and bin33.fa_assembly.RAST.CDS.522 | -
D-fructose-1,6-bisphosphate D-glyceraldehyde-3-phosphate-lyase (glycerone-phosphate-forming) | D-fructose-1,6-bisphosphate <=> Glycerone-phosphate + Glyceraldehyde3-phosphate | cytosol | 4.1.2.13 | bin33.fa_assembly.RAST.CDS.2193 and bin33.fa_assembly.RAST.CDS.2193_mRNA | -

Genes: bin33.fa_assembly.RAST.CDS.1210, bin33.fa_assembly.RAST.CDS.695, bin33.fa_assembly.RAST.CDS.1210_mRNA, bin33.fa_assembly.RAST.CDS.695_mRNA, bin33.fa_assembly.RAST.CDS.522_mRNA, bin33.fa_assembly.RAST.CDS.522, bin33.fa_assembly.RAST.CDS.2193, bin33.fa_assembly.RAST.CDS.2193_mRNA

Subsystem: Methane metabolism